536232.3 (emmamglass/PATHGENN): Glycerolipid metabolism
Organism: Clostridium botulinum A2 str. Kyoto
12 reactions and 19 genes.
The model file names no subsystems; reactions are grouped by the subsystem or pathway that their identifiers have in BiGG, VMH, KEGG or MetaCyc, so a group may be only a fragment of its pathway.
The model names genes by KEGG entries, such as cby:CLM_1002. These are probably homologs, not this organism's own genes.

1. Triacylglycerol acylhydrolase (rxn15315_c), EC 3.1.1.3
   Triglyceride + H2O <=> 1,2-Diacyl-sn-glycerol + Fatty acid + H+  (cytosol)
   Genes: cby:CLM_1002 or cby:CLM_2277

2. D-Glyceraldehyde:Nad+ Oxidoreductase (rxn32139_c), EC 1.2.1.3
   H2O + NAD + D-Glyceraldehyde => NADH + 2 H+ + Glycerate  (cytosol)
   Genes: cby:CLM_1257

3. Phosphatidylglycerol:Membrane-Derived-Oligosaccharide-D-Glucose Glycerophosphotransferase (rxn06850_c), EC 2.7.8.20
   Phosphatidylglycerol + Diglucosyl-diacylglycerol <=> Glycerophosphoglycoglycerolipid + 1,2-Diacyl-sn-glycerol  (cytosol)
   Genes: cby:CLM_3257 or orn:DV701_17895 or cpas:Clopa_2231

4. UDPglucose:1,2-diacylglycerol 3-D-glucosyltransferase (rxn06219_c), EC 2.4.1.157, 2.4.1.336
   UDP-glucose + 1,2-Diacyl-sn-glycerol <=> Glcbeta1->3acyl2Gro + UDP  (cytosol)
   Genes: bast:BAST_1249 or cby:CLM_0170 or taci:TDSAC_0171 or bpsp:AH67_02740

5. Diglucosyl diacylglycerol synthase (rxn06671_c), EC 2.4.1.-, 2.4.1.315
   UDP-glucose + Glcbeta1->3acyl2Gro <=> Diglucosyl-diacylglycerol + UDP  (cytosol)
   Genes: cby:CLM_0170

6. Diacylglycerol Acylhydrolase (rxn15536_c), EC 3.1.1.3, 3.1.1.79
   H2O + 1,2-Diacyl-sn-glycerol <=> Carboxylic acid + Glyceride + H+  (cytosol)
   Genes: cby:CLM_1002 or cby:CLM_2277

7. Monoacylglycerol Acylhydrolase (rxn15667_c), EC 3.1.1.23, 3.1.1.79
   H2O + Glyceride <=> Carboxylic acid + H+ + Glycerol  (cytosol)
   Genes: cbt:CLH_2644

8. Glycerol:Nad+ 2-Oxidoreductase (rxn00762_c), EC 1.1.1.6
   NAD + Glycerol <=> Glycerone + NADH + H+  (cytosol)
   Genes: cby:CLM_1132 or cby:CLM_2215

9. ATP:glycerone phosphotransferase (rxn00744_c), EC 2.7.1.29
   ATP + Glycerone <=> ADP + H+ + Glycerone-phosphate  (cytosol)
   Genes: cby:CLM_1131

10. ATP:glycerol 3-phosphotransferase (rxn00615_c), EC 2.7.1.30
   ATP + Glycerol <=> ADP + H+ + Glycerol-3-phosphate  (cytosol)
   Genes: cby:CLM_3150

11. Sn-Glycerol-3-Phosphate Phosphohydrolase (rxn00610_c), EC 3.1.3.21
   Glycerol-3-phosphate + H2O => Glycerol + Phosphate  (cytosol)
   Genes: apak:AP3564_14910

12. ATP:1,2-diacylglycerol 3-phosphotransferase (rxn06139_c), EC 2.7.1.107
   ATP + 1,2-Diacyl-sn-glycerol <=> ADP + H+ + 1,2-diacyl-sn-glycerol 3-phosphate  (cytosol)
   Genes: apr:Apre_0330 or ctyk:CTK_C02030 or cbo:CBO2948

Genes: cby:CLM_3257, orn:DV701_17895, cpas:Clopa_2231, bast:BAST_1249, cby:CLM_0170, taci:TDSAC_0171, bpsp:AH67_02740, apak:AP3564_14910, cby:CLM_1132, cby:CLM_2215, cby:CLM_1002, cby:CLM_2277, apr:Apre_0330, ctyk:CTK_C02030, cbo:CBO2948, cby:CLM_1257, cby:CLM_3150, cby:CLM_1131, cbt:CLH_2644